One subsystem of Gut microbiome atlas model msp_0194, a genome-scale metabolic model of [Clostridium] sp. 42 12 & CAG:75 (metagenomic species pangenome msp_0194): 12 reactions.
The model file names no subsystems; reactions are grouped by the subsystem or pathway that their identifiers have in BiGG, VMH, KEGG or MetaCyc, so a group may be only a fragment of its pathway.

- H2O + GTP -> Formamidopyrimidine nucleoside triphosphate in the cytosol. GTP 7,8-8,9-dihydrolase (EC 3.5.4.16), no gene assigned.
- H2O + Formamidopyrimidine nucleoside triphosphate <-> Formate + H+ + 2,5-Diaminopyrimidine nucleoside triphosphate in the cytosol. Formamidopyrimidine nucleoside triphosphate 7,8-8,9-dihydrolase (EC 3.5.4.16), no gene assigned.
- 2,5-Diaminopyrimidine nucleoside triphosphate <-> 2,5-Diamino-6-(5'-triphosphoryl-3',4'-trihydroxy-2'-oxopentyl)- amino-4-oxopyrimidine in the cytosol. GTP 7,8-8,9-dihydrolase (EC 3.5.4.16, 6.-.-.-), no gene assigned.
- 2,5-Diamino-6-(5'-triphosphoryl-3',4'-trihydroxy-2'-oxopentyl)- amino-4-oxopyrimidine -> H2O + 7,8-Dihydroneopterin 3'-triphosphate in the cytosol. 2-Amino-4-hydroxy-6-(erythro-1,2,3-trihydroxypropyl) (EC 3.5.4.16), no gene assigned.
- 7,8-Dihydroneopterin 3'-triphosphate <-> H+ + Triphosphate + 6-Pyruvoyltetrahydropterin in the cytosol. 2-Amino-4-hydroxy-6-(erythro-1,2,3-trihydroxypropyl) (EC 4.2.3.12), no gene assigned.
- 3 H2O + 7,8-Dihydroneopterin 3'-triphosphate -> 3 Phosphate + 3 H+ + Dihydroneopterin in the cytosol. 2-Amino-4-hydroxy-6-(erythro-1,2,3-trihydroxypropyl) (EC 3.1.3.1), no gene assigned.
- Dihydroneopterin <-> Glycolaldehyde + 6-hydroxymethyl dihydropterin in the cytosol. 2-Amino-4-hydroxy-6-(D-erythro-1,2,3-trihydroxypropyl)-7,8- (EC 4.1.2.25), no gene assigned.
- ABEE + 6-hydroxymethyl dihydropterin -> H2O + Dihydropteroate in the cytosol. 2-Amino-4-hydroxy-6-hydroxymethyl-7,8-dihydropteridine:4- (EC 2.5.1.15), no gene assigned.
- ATP + L-Glutamate + Dihydropteroate -> ADP + Phosphate + H+ + Dihydrofolate in the cytosol. 7,8-dihydropteroate:L-glutamate ligase (ADP-forming) (EC 6.3.2.12, 6.3.2.17), no gene assigned.
- ATP + 6-hydroxymethyl dihydropterin -> AMP + 2-Amino-4-hydroxy-6-hydroxymethyl-7-8-dihydropteridinediphosphate in the cytosol. ATP:2-amino-4-hydroxy-6-hydroxymethyl-7,8-dihydropteridine (EC 2.7.6.3), no gene assigned.
- ABEE + 2-Amino-4-hydroxy-6-hydroxymethyl-7-8-dihydropteridinediphosphate -> PPi + Dihydropteroate in the cytosol. 2-Amino-4-hydroxy-6-hydroxymethyl-7,8-dihydropteridine- (EC 2.5.1.15), no gene assigned.
- ATP + L-Glutamate + Tetrahydrofolate -> ADP + Phosphate + H+ + THF-L-glutamate in the cytosol. Tetrahydrofolate:L-glutamate gamma-ligase (ADP-forming) (EC 6.3.2.17), no gene assigned.

Subsystem: Folate biosynthesis